Transport, Inner Membrane in an organism or community that the file does not name
Subsystem of bin14.mdl (vicru93/Community-scale-metabolic-modelling-in-AD), a genome-scale metabolic model of an organism or community that the file does not name. It holds 23 reactions and 111 genes.
The model file names no subsystems; reactions are grouped by the subsystem or pathway that their identifiers have in BiGG, VMH, KEGG or MetaCyc, so a group may be only a fragment of its pathway.

- H2O [cytosol] + ATP [cytosol] + Galactose [extracellular space] → ADP [cytosol] + Phosphate [cytosol] + H+ [cytosol] + Galactose [cytosol]. D-galactose transport via ABC system, encoded by Caproiciproducens_faecalis.CDS.1159 and Caproiciproducens_faecalis.CDS.1159_mRNA and Caproiciproducens_faecalis.CDS.2299 and Caproiciproducens_faecalis.CDS.1160 and Caproiciproducens_faecalis.CDS.2303_mRNA and Caproiciproducens_faecalis.CDS.1946 and Caproiciproducens_faecalis.CDS.1161_mRNA and Caproiciproducens_faecalis.CDS.2303 and Caproiciproducens_faecalis.CDS.1945 and Caproiciproducens_faecalis.CDS.1945_mRNA and Caproiciproducens_faecalis.CDS.1160_mRNA and Caproiciproducens_faecalis.CDS.2299_mRNA and Caproiciproducens_faecalis.CDS.1946_mRNA and Caproiciproducens_faecalis.CDS.1161.
- Phosphoenolpyruvate [cytosol] + D-Fructose [extracellular space] ⇌ Pyruvate [cytosol] + D-fructose-1-phosphate [cytosol]. D-fructose transport via PEP:Pyr PTS, encoded by Caproiciproducens_faecalis.CDS.2598_mRNA and Caproiciproducens_faecalis.CDS.2598 and Caproiciproducens_faecalis.CDS.2680_mRNA and Caproiciproducens_faecalis.CDS.280_mRNA and Caproiciproducens_faecalis.CDS.280 and Caproiciproducens_faecalis.CDS.1304 and Caproiciproducens_faecalis.CDS.2680 and Caproiciproducens_faecalis.CDS.1304_mRNA.
- Phosphoenolpyruvate [cytosol] + D-Mannitol [extracellular space] ⇌ Pyruvate [cytosol] + D-mannitol-1-phosphate [cytosol]. mannitol transport via PEP:Pyr PTS, encoded by Caproiciproducens_faecalis.CDS.2694 and Caproiciproducens_faecalis.CDS.2598_mRNA and Caproiciproducens_faecalis.CDS.2598 and Caproiciproducens_faecalis.CDS.2680_mRNA and Caproiciproducens_faecalis.CDS.280_mRNA and Caproiciproducens_faecalis.CDS.1304 and Caproiciproducens_faecalis.CDS.2478 and Caproiciproducens_faecalis.CDS.280 and Caproiciproducens_faecalis.CDS.2680 and Caproiciproducens_faecalis.CDS.2478_mRNA and Caproiciproducens_faecalis.CDS.1304_mRNA.
- Phosphoenolpyruvate [cytosol] + Maltose [extracellular space] ⇌ Pyruvate [cytosol] + maltose-6-phosphate [cytosol]. maltose transport via PEP:Pyr PTS, encoded by Caproiciproducens_faecalis.CDS.2598_mRNA and Caproiciproducens_faecalis.CDS.2598 and Caproiciproducens_faecalis.CDS.2680_mRNA and Caproiciproducens_faecalis.CDS.280_mRNA and Caproiciproducens_faecalis.CDS.280 and Caproiciproducens_faecalis.CDS.1304 and Caproiciproducens_faecalis.CDS.2680 and Caproiciproducens_faecalis.CDS.1304_mRNA.
- Phosphoenolpyruvate [cytosol] + Ursin [extracellular space] ⇌ Pyruvate [cytosol] + Arbutin-6P [cytosol]. arbutin transport via PEP:Pyr PTS, encoded by Caproiciproducens_faecalis.CDS.2598_mRNA and Caproiciproducens_faecalis.CDS.2598 and Caproiciproducens_faecalis.CDS.2680_mRNA and Caproiciproducens_faecalis.CDS.280_mRNA and Caproiciproducens_faecalis.CDS.280 and Caproiciproducens_faecalis.CDS.1304 and Caproiciproducens_faecalis.CDS.2680 and Caproiciproducens_faecalis.CDS.1304_mRNA.
- Phosphoenolpyruvate [cytosol] + D-Mannose [extracellular space] ⇌ Pyruvate [cytosol] + D-mannose-6-phosphate [cytosol]. D-mannose transport via PEP:Pyr PTS, encoded by Caproiciproducens_faecalis.CDS.2598_mRNA and Caproiciproducens_faecalis.CDS.2598 and Caproiciproducens_faecalis.CDS.2680_mRNA and Caproiciproducens_faecalis.CDS.280_mRNA and Caproiciproducens_faecalis.CDS.280 and Caproiciproducens_faecalis.CDS.1304 and Caproiciproducens_faecalis.CDS.2680 and Caproiciproducens_faecalis.CDS.1304_mRNA.
- Phosphoenolpyruvate [cytosol] + TRHL [extracellular space] ⇌ Pyruvate [cytosol] + Trehalose 6-phosphate [cytosol]. trehalose transport via PEP:Pyr PTS, encoded by Caproiciproducens_faecalis.CDS.2598_mRNA and Caproiciproducens_faecalis.CDS.2598 and Caproiciproducens_faecalis.CDS.2680_mRNA and Caproiciproducens_faecalis.CDS.280_mRNA and Caproiciproducens_faecalis.CDS.280 and Caproiciproducens_faecalis.CDS.1304 and Caproiciproducens_faecalis.CDS.2680 and Caproiciproducens_faecalis.CDS.1304_mRNA.
- H2O [cytosol] + ATP [cytosol] + L-Leucine [extracellular space] → ADP [cytosol] + Phosphate [cytosol] + H+ [cytosol] + L-Leucine [cytosol]. nonpolar-amino-acid-transporting ATPase (EC 3.6.3.22), encoded by Caproiciproducens_faecalis.CDS.2827_mRNA and Caproiciproducens_faecalis.CDS.569_mRNA and Caproiciproducens_faecalis.CDS.2827 and Caproiciproducens_faecalis.CDS.764 and Caproiciproducens_faecalis.CDS.2941_mRNA and Caproiciproducens_faecalis.CDS.2081 and Caproiciproducens_faecalis.CDS.1540 and Caproiciproducens_faecalis.CDS.2079_mRNA and Caproiciproducens_faecalis.CDS.1540_mRNA and Caproiciproducens_faecalis.CDS.2941 and Caproiciproducens_faecalis.CDS.3298_mRNA and Caproiciproducens_faecalis.CDS.3076 and Caproiciproducens_faecalis.CDS.565_mRNA and Caproiciproducens_faecalis.CDS.566 and Caproiciproducens_faecalis.CDS.567_mRNA and Caproiciproducens_faecalis.CDS.764_mRNA and Caproiciproducens_faecalis.CDS.3298 and Caproiciproducens_faecalis.CDS.568_mRNA and Caproiciproducens_faecalis.CDS.565 and Caproiciproducens_faecalis.CDS.2080 and Caproiciproducens_faecalis.CDS.2080_mRNA and Caproiciproducens_faecalis.CDS.569 and Caproiciproducens_faecalis.CDS.567 and Caproiciproducens_faecalis.CDS.566_mRNA and Caproiciproducens_faecalis.CDS.2082_mRNA and Caproiciproducens_faecalis.CDS.2081_mRNA and Caproiciproducens_faecalis.CDS.2079 and Caproiciproducens_faecalis.CDS.2082 and Caproiciproducens_faecalis.CDS.568 and Caproiciproducens_faecalis.CDS.3076_mRNA.
- H2O [cytosol] + ATP [cytosol] + Cys-Gly [extracellular space] → ADP [cytosol] + Phosphate [cytosol] + H+ [cytosol] + Cys-Gly [cytosol]. oligopeptide-transporting ATPase (EC 3.6.3.23), encoded by Caproiciproducens_faecalis.CDS.2867 and Caproiciproducens_faecalis.CDS.3107_mRNA and Caproiciproducens_faecalis.CDS.39 and Caproiciproducens_faecalis.CDS.3458 and Caproiciproducens_faecalis.CDS.39_mRNA and Caproiciproducens_faecalis.CDS.3107.
- H2O [cytosol] + ATP [cytosol] + L-Methionine [extracellular space] → ADP [cytosol] + Phosphate [cytosol] + L-Methionine [cytosol] + H+ [cytosol]. nonpolar-amino-acid-transporting ATPase (EC 3.6.3.22), encoded by Caproiciproducens_faecalis.CDS.678 and Caproiciproducens_faecalis.CDS.679_mRNA and Caproiciproducens_faecalis.CDS.706 and Caproiciproducens_faecalis.CDS.677 and Caproiciproducens_faecalis.CDS.678_mRNA and Caproiciproducens_faecalis.CDS.679.
- H+ [extracellular space] + Melibiose [extracellular space] ⇌ H+ [cytosol] + Melibiose [cytosol]. melibiose transport in via symport, encoded by Caproiciproducens_faecalis.CDS.2265 and Caproiciproducens_faecalis.CDS.2265_mRNA.
- H+ [extracellular space] + 2-keto-3-deoxygluconate [extracellular space] ⇌ H+ [cytosol] + 2-keto-3-deoxygluconate [cytosol]. 2-dehydro-3-deoxy-D-gluconate transport via proton symport, reversible, encoded by Caproiciproducens_faecalis.CDS.131 and Caproiciproducens_faecalis.CDS.131_mRNA.
- H2O [cytosol] + ATP [cytosol] + Spermidine [extracellular space] → ADP [cytosol] + Phosphate [cytosol] + H+ [cytosol] + Spermidine [cytosol]. spermidine transport via ABC system (EC 3.6.3.31), encoded by Caproiciproducens_faecalis.CDS.3438 and Caproiciproducens_faecalis.CDS.2930 and Caproiciproducens_faecalis.CDS.2930_mRNA and Caproiciproducens_faecalis.CDS.3438_mRNA.
- H2O [cytosol] + ATP [cytosol] + Putrescine [extracellular space] → ADP [cytosol] + Phosphate [cytosol] + H+ [cytosol] + Putrescine [cytosol]. putrescine transport via ABC system (EC 3.6.3.31), encoded by Caproiciproducens_faecalis.CDS.3438 and Caproiciproducens_faecalis.CDS.2930 and Caproiciproducens_faecalis.CDS.2930_mRNA and Caproiciproducens_faecalis.CDS.3438_mRNA.
- H2O [cytosol] + ATP [cytosol] + Maltose [extracellular space] → ADP [cytosol] + Phosphate [cytosol] + H+ [cytosol] + Maltose [cytosol]. Maltose-ABC transport (EC 3.6.3.18, 3.6.3.19), encoded by Caproiciproducens_faecalis.CDS.998 and Caproiciproducens_faecalis.CDS.1363_mRNA and Caproiciproducens_faecalis.CDS.603_mRNA and Caproiciproducens_faecalis.CDS.1364 and Caproiciproducens_faecalis.CDS.1363 and Caproiciproducens_faecalis.CDS.3402_mRNA and Caproiciproducens_faecalis.CDS.603 and Caproiciproducens_faecalis.CDS.3402 and Caproiciproducens_faecalis.CDS.1364_mRNA and Caproiciproducens_faecalis.CDS.599 and Caproiciproducens_faecalis.CDS.999_mRNA and Caproiciproducens_faecalis.CDS.598_mRNA and Caproiciproducens_faecalis.CDS.599_mRNA and Caproiciproducens_faecalis.CDS.999 and Caproiciproducens_faecalis.CDS.598 and Caproiciproducens_faecalis.CDS.998_mRNA.
- D-Glucose [extracellular space] + Phosphoenolpyruvate [cytosol] → Pyruvate [cytosol] + D-glucose-6-phosphate [cytosol]. D-glucose transport via PEP:Pyr PTS, encoded by Caproiciproducens_faecalis.CDS.2481 and Caproiciproducens_faecalis.CDS.279 and Caproiciproducens_faecalis.CDS.2481_mRNA and Caproiciproducens_faecalis.CDS.2598_mRNA and Caproiciproducens_faecalis.CDS.2598 and Caproiciproducens_faecalis.CDS.279_mRNA and Caproiciproducens_faecalis.CDS.2680_mRNA and Caproiciproducens_faecalis.CDS.280_mRNA and Caproiciproducens_faecalis.CDS.280 and Caproiciproducens_faecalis.CDS.1304 and Caproiciproducens_faecalis.CDS.1018 and Caproiciproducens_faecalis.CDS.1018_mRNA and Caproiciproducens_faecalis.CDS.157 and Caproiciproducens_faecalis.CDS.2680 and Caproiciproducens_faecalis.CDS.157_mRNA and Caproiciproducens_faecalis.CDS.1304_mRNA.
- H2O [cytosol] + ATP [cytosol] + D-Ribose [extracellular space] → ADP [cytosol] + Phosphate [cytosol] + H+ [cytosol] + D-Ribose [cytosol]. monosaccharide-transporting ATPase (EC 3.6.3.17), encoded by Caproiciproducens_faecalis.CDS.2454 and Caproiciproducens_faecalis.CDS.2114 and Caproiciproducens_faecalis.CDS.2454_mRNA and Caproiciproducens_faecalis.CDS.2112_mRNA and Caproiciproducens_faecalis.CDS.2114_mRNA and Caproiciproducens_faecalis.CDS.2112.
- H+ [extracellular space] + Uracil [extracellular space] ⇌ H+ [cytosol] + Uracil [cytosol]. Uracil permease (EC 2.A.40.-.-), encoded by Caproiciproducens_faecalis.CDS.2105_mRNA and Caproiciproducens_faecalis.CDS.2105.
- L-Lysine [cytosol] + H+ [extracellular space] → L-Lysine [extracellular space] + H+ [cytosol]. L-lysine transport out via proton antiport reversible, encoded by Caproiciproducens_faecalis.CDS.68_mRNA and Caproiciproducens_faecalis.CDS.68.
- H2O [cytosol] + ATP [cytosol] + Ala-Ala [extracellular space] → ADP [cytosol] + Phosphate [cytosol] + H+ [cytosol] + Ala-Ala [cytosol]. D-alanyl-D-alanine (DalaDala) transport via ABC system (periplasm) (EC 3.6.3.23), encoded by Caproiciproducens_faecalis.CDS.2867 and Caproiciproducens_faecalis.CDS.3458.
- L-Arginine [extracellular space] + Ornithine [cytosol] ⇌ L-Arginine [cytosol] + Ornithine [extracellular space]. arginine/ornithine antiporter (periplasm), encoded by Caproiciproducens_faecalis.CDS.2560_mRNA and Caproiciproducens_faecalis.CDS.2560.
- Acetate [extracellular space] + H+ [extracellular space] ⇌ Acetate [cytosol] + H+ [cytosol]. acetate reversible transport via proton symport (EC 2.A.1.13.-), no gene assigned.
- Formate [extracellular space] + H+ [extracellular space] ⇌ Formate [cytosol] + H+ [cytosol]. formate transport in via proton symport, no gene assigned.